One subsystem of lane122s000606_bin.3.o (franciscozorrilla/soil_auxo), a genome-scale metabolic model of an organism or community that the file does not name: 9 reactions and 8 genes.
The model file names no subsystems; reactions are grouped by the subsystem or pathway that their identifiers have in BiGG, VMH, KEGG or MetaCyc, so a group may be only a fragment of its pathway.

1. Benzaldehyde dehydrogenase, EC 1.2.1.28, 1.2.1.29
   Benzaldehyde + H2O + NAD+ <-> Benzoate + 2 H+ + NADH  (cytosol)
   Genes: k141_2678_flag_1_multi_3_0000_len_7629_7
   Rhea 11840, 11841; KEGG R01419, R01486; MetaNetX MNXR96365

2. Benzoate CoA ligase, EC 6.2.1.25
   ATP + Benzoate + CoA + 4 H+ -> AMP + Benzoyl-CoA + Diphosphate  (cytosol)
   Genes: k141_477307_flag_1_multi_1_0000_len_2270_1
   Rhea 10132, 10133; KEGG R01422; MetaNetX MNXR96223

3. Benzoylsuccinyl-CoA thiolase
   CoA + 4 H+ + O-Succinylbenzoyl-CoA <-> Benzoyl-CoA + Succinyl-CoA  (cytosol)
   Genes: k141_677562_flag_1_multi_1_9719_len_2065_3
   MetaNetX MNXR96324

4. Benzylsuccinate CoA-transferase, EC 2.8.3.15
   Benzylsuccinate + Succinyl-CoA <-> Benzylsuccinyl-CoA + Succinate  (cytosol)
   Genes: k141_307409_flag_1_multi_2_0000_len_2775_1 and k141_607890_flag_1_multi_4_0000_len_1579_1
   Rhea 16469, 16470; KEGG R05588; MetaNetX MNXR96368

5. Benzylsuccinyl-CoA dehydrogenase
   Benzylsuccinyl-CoA + FAD <-> FADH2 + E-Phenylitaconyl-CoA  (cytosol)
   Genes: k141_363977_flag_0_multi_1_9851_len_1755_1
   Rhea 20876, 20877; MetaNetX MNXR96367

6. Phenylitaconyl-CoA hydratase, EC 4.2.1.-
   H2O + E-Phenylitaconyl-CoA <-> (Hydroxymethylphenyl)succinyl-CoA  (cytosol)
   Genes: k141_226561_flag_1_multi_2_0000_len_3999_2
   KEGG R05599; MetaNetX MNXR102822

7. 2-[hydroxy(phenyl)methyl]-succinyl-CoA dehydrogenase
   (Hydroxymethylphenyl)succinyl-CoA + NAD+ <-> H+ + NADH + O-Succinylbenzoyl-CoA  (cytosol)
   Genes: k141_292389_flag_1_multi_3_0000_len_2570_2
   MetaNetX MNXR100668

8. Benzylsuccinate synthase, EC 4.1.99.11
   Fumarate + Toluene <-> Benzylsuccinate  (cytosol)
   Rhea 10416, 10417; KEGG R05598; MetaNetX MNXR96369

9. 4-hydroxybenzaldehyde dehydrogenase, EC 1.2.1.28, 1.2.1.64
   4-Hydroxybenzaldehyde + H2O + NAD+ <-> 4-Hydroxybenzoate + 2 H+ + NADH  (cytosol)
   Genes: k141_2678_flag_1_multi_3_0000_len_7629_7
   Rhea 20305, 20306; KEGG R01293; MetaNetX MNXR105209

Genes: k141_477307_flag_1_multi_1_0000_len_2270_1, k141_677562_flag_1_multi_1_9719_len_2065_3, k141_2678_flag_1_multi_3_0000_len_7629_7, k141_363977_flag_0_multi_1_9851_len_1755_1, k141_307409_flag_1_multi_2_0000_len_2775_1, k141_607890_flag_1_multi_4_0000_len_1579_1, k141_292389_flag_1_multi_3_0000_len_2570_2, k141_226561_flag_1_multi_2_0000_len_3999_2

Subsystem: Aromatic Compound degradation